Reactions with no subsystem in Streptococcus suis ST3 (part 1 of 4)
Subsystem of Path2Models BMID000000140480, a genome-scale metabolic model of Streptococcus suis ST3. It holds 550 reactions and 278 genes.

- H2O + cystathionine ⇌ homocysteine zwitterion + NH4(+) + pyruvate in the intracellular. Cystathionine L-homocysteine-lyase (deaminating) (EC 4.4.1.8), encoded by SSUST3_1402. KEGG R01285.
- H2O + 4-aminoimidazole ⇌ 2 H(+) + NH4(+) + 4-imidazolone in the intracellular. MNXR37249_i (EC 3.5.4.8), no gene assigned.
- H(+) + H2O + 4-imidazolone ⇌ N-formimidoylglycine zwitterion in the intracellular. MNXR37275_i (EC 3.5.2.-), no gene assigned.
- H(+) + diphosphate(3-) + N-acetylmuramoyl-L-alanyl-D-isoglutaminyl-N-(β-D-asparaginyl)-L-lysyl-D-alanyl-D-alanine-diphosphoundecaprenyl-N-acetylglucosamine + AMP ⇌ N-acetylmuramoyl-L-alanyl-D-isoglutaminyl-N-(β-D-asparatyl)-L-lysyl-D-alanyl-D-alanine-diphosphoundecaprenyl-N-acetylglucosamine + NH4(+) + ATP in the intracellular. MNXR21397_i (EC 6.3.1.-), encoded by MetaCyc_GHXD_528_MONOMER.
- H(+) + N-acetylmuramoyl-L-alanyl-D-isoglutaminyl-N-(β-D-asparatyl)-L-lysyl-D-alanyl-D-alanine-diphosphoundecaprenyl-N-acetylglucosamine + ADP + phosphate ⇌ ATP + undecaprenyldiphospho-N-acetyl-(N-acetylglucosaminyl)muramoyl-L-alanyl-D-isoglutaminyl-L-lysyl-D-alanyl-D-alanine + D-aspartate(1-) in the intracellular. MNXR21401_i (EC 6.3.1.12), no gene assigned.
- H(+) + N-acetylmuramoyl-L-alanyl-D-isoglutaminyl-N-(β-D-asparatyl)-L-lysyl-D-alanine-diphosphoundecaprenyl-N-acetylglucosamine + ADP + phosphate ⇌ N-acetylmuramoyl-L-alanyl-D-isoglutaminyl-L-lysyl-D-alanyl-diphosphoundecaprenyl-N-acetylglucosamine + ATP + D-aspartate(1-) in the intracellular. MNXR21403_i (EC 6.3.1.12), no gene assigned.
- H(+) + N-acetylmuramoyl-L-alanyl-D-glutamyl-L-lysyl-D-alanine-diphosphoundecaprenyl-N-acetylglucosamine + NH4(+) ⇌ H(+) + N-acetylmuramoyl-L-alanyl-D-isoglutaminyl-L-lysyl-D-alanyl-diphosphoundecaprenyl-N-acetylglucosamine + H2O in the intracellular. MNXR21404_i, no gene assigned.
- H(+) + H2O + undecaprenyldiphospho-N-acetyl-(N-acetylglucosaminyl)muramoyl-L-alanyl-D-isoglutaminyl-L-lysyl-D-alanyl-D-alanine ⇌ H(+) + undecaprenyldiphosphonato-N-acetyl-(N-acetylglucosaminyl)muramoyl-L-alanyl-gamma-D-glutamyl-L-lysyl-D-alanyl-D-alanine + NH4(+) in the intracellular. MNXR21398_i, no gene assigned.
- a [glycine-cleavage complex H protein] N6-aminomethyldihydrolipoyl-L-lysine + (6S)-5,6,7,8-tetrahydrofolate ⇌ a [glycine-cleavage complex H protein] N6-dihydrolipoyl-L-lysine + NH4(+) + (6R)-5,10-methylenetetrahydrofolate in the intracellular. MNXR20390_i (EC 2.1.2.10), no gene assigned.
- H(+) + NADH(2-) + a [glycine-cleavage complex H protein] N6-lipoyl-L-lysine ⇌ a [glycine-cleavage complex H protein] N6-dihydrolipoyl-L-lysine + NAD(+) in the intracellular. MNXR23378_i (EC 1.8.1.4), encoded by MetaCyc_GHXD_1706_MONOMER.
- CoA + pyruvate + NAD(+) ⇌ NADH(2-) + CO(2) + acetyl-CoA(4-) in the intracellular. pyruvate:NAD+ 2-oxidoreductase (CoA-acetylating) (EC 1.2.1.-, 1.2.1.51, 1.2.4.1, 1.8.1.4, 2.3.1.12), encoded by SSUST3_0206 or SSUST3_0869 or SSUST3_1688 or SSUST3_1689 or SSUST3_1690 or SSUST3_1691 or MetaCyc_GHXD_1707_MONOMER. KEGG R00209.
- acetyl-CoA(4-) + Carboxybiotin-carboxyl-carrier protein ⇌ malonyl-CoA(5-) + Holo-[carboxylase] in the intracellular. Acetyl-CoA:carbon-dioxide ligase (ADP-forming) (EC 6.4.1.2), encoded by SSUST3_1632 or SSUST3_1633 or SSUST3_1634 or SSUST3_1636. KEGG R04386.
- ATP + bicarbonate + Holo-[carboxylase] ⇌ Carboxybiotin-carboxyl-carrier protein + ADP + phosphate in the intracellular. biotin-carboxyl-carrier-protein:carbon-dioxide ligase (ADP-forming) (EC 6.3.4.14), encoded by SSUST3_1634 or SSUST3_1632 or SSUST3_1633 or SSUST3_1636. KEGG R04385.
- CoA + a [pyruvate dehydrogenase E2 protein] N6-S-acetyldihydrolipoyl-L-lysine ⇌ a [pyruvate dehydrogenase E2 protein] N6-dihydrolipoyl-L-lysine + acetyl-CoA(4-) in the intracellular. MNXR24111_i (EC 2.3.1.12), no gene assigned.
- H(+) + NADH(2-) + a [pyruvate dehydrogenase E2 protein] N6-lipoyl-L-lysine ⇌ a [pyruvate dehydrogenase E2 protein] N6-dihydrolipoyl-L-lysine + NAD(+) in the intracellular. MNXR24110_i (EC 1.8.1.4), no gene assigned.
- CoA + 2-oxoglutarate + NAD(+) ⇌ NADH(2-) + CO(2) + succinyl-CoA(5-) in the intracellular. 2-Oxoglutarate dehydrogenase complex (EC 1.2.1.52, 1.2.4.2, 1.8.1.4, 2.3.1.61), encoded by SSUST3_1688. KEGG R08549.
- 2 H(+) + 2-oxoglutarate + Enzyme N6-(lipoyl)lysine ⇌ CO(2) + [Dihydrolipoyllysine-residue succinyltransferase] S-succinyldihydrolipoyllysine in the intracellular. 2-oxoglutarate:[dihydrolipoyllysine-residue succinyltransferase]-lipoyllysine 2-oxidoreductase (decarboxylating, acceptor-succinylating) (EC 1.2.4.2), encoded by SSUST3_1688. KEGG R01700.
- NAD(+) + (2R,3S)-3-isopropylmalate(2-) ⇌ NADH(2-) + CO(2) + 4-methyl-2-oxopentanoate in the intracellular. RXN-13158.c (EC 1.1.1.85), encoded by SSUST3_1789 or MetaCyc_GHXD_1807_MONOMER. KEGG R10052.
- D-threo-isocitrate(3-) + NADP(+) ⇌ CO(2) + 2-oxoglutarate + NADPH in the intracellular. MNXR3069_i (EC 1.1.1.42), encoded by MetaCyc_GHXD_1239_MONOMER.
- D-threo-isocitrate(3-) + NAD(+) ⇌ NADH(2-) + CO(2) + 2-oxoglutarate in the intracellular. MNXR3068_i (EC 1.1.1.286, 1.1.1.41), encoded by MetaCyc_GHXD_1239_MONOMER.
- CO(2) + phosphoenolpyruvate + IDP ⇌ ITP(3-) + oxaloacetate in the intracellular. MNXR62608_i (EC 4.1.1.32), encoded by MetaCyc_GHXD_592_MONOMER.
- citrate ⇌ acetate + oxaloacetate in the intracellular. citrate oxaloacetate-lyase (forming acetate from the pro-S carboxymethyl group of citrate) (EC 4.1.3.6), encoded by SSUST3_1218. KEGG R00362.
- H(+) + thioredoxin + trioxidosulfanidosulfate(1-) + O-acetyl-L-serine zwitterion ⇌ thioredoxin disulfide + acetate + L-cysteine zwitterion + HSO(3)(-) in the intracellular. O3-acetyl-L-serine:thiosulfate 2-amino-2-carboxyethyltransferase (reducing, L-cysteine-forming) (EC 2.5.1.47, 2.5.1.49, 4.2.99.8), encoded by SSUST3_0430 or SSUST3_1064. KEGG R04859.
- 2 H(+) + acetate + L-selenocysteine zwitterion ⇌ H(+) + O-acetyl-L-serine zwitterion + hydrogen selenide in the intracellular. O3-Acetyl-L-serine acetate-lyase (adding hydrogen sulfide) (EC 2.5.1.47), encoded by MetaCyc_GHXD_457_MONOMER. KEGG R03601.
- H(+) + acetate + L-methionine zwitterion ⇌ methanethiol + O-acetyl-L-homoserine zwitterion in the intracellular. O-acetyl-L-homoserine:methanethiol 3-amino-3-carboxypropyltransferase (EC 2.5.1.49, 4.2.99.10), encoded by MetaCyc_GHXD_1089_MONOMER. KEGG R00651.
- 1-methylthio-xylulose 5-phosphate: C6H11O7PS + 2 H(+) ⇌ 1-deoxy-D-xylulose 5-phosphate(2-) + methanethiol in the intracellular. RXN-14007, no gene assigned.
- 2-iminoacetate + 1-deoxy-D-xylulose 5-phosphate(2-) + a thiocarboxy-adenylated-[ThiS-Protein] ⇌ a ThiS sulfur-carrier protein + 2 H2O + (R,Z)- 2-(2-carboxy-4-methylthiazol-5(2H)-ylidene)ethyl phosphate in the intracellular. MNXR24802_i (EC 2.8.1.10), no gene assigned.
- diphosphate(3-) + a carboxy-adenylated-[ThiS sulfur-carrier protein] ⇌ a ThiS sulfur-carrier protein + ATP in the intracellular. MNXR24017_i (EC 2.7.7.73), no gene assigned.
- H(+) + succinate(2-) + cystathionine ⇌ L-cysteine zwitterion + O-succinyl-L-homoserinate(1-) in the intracellular. R02508 (EC 2.5.1.48), encoded by SSUST3_1403. KEGG R02508.
- L-cysteine zwitterion + a [ThiI sulfur-carrier protein]-L-cysteine ⇌ a [ThiI sulfur-carrier protein]-S-sulfanylcysteine + L-alanine zwitterion in the intracellular. MNXR49832_i (EC 2.8.1.7), encoded by MetaCyc_GHXD_1741_MONOMER.
- a ThiI sulfur-carrier protein + AMP + a thiocarboxy-adenylated-[ThiS-Protein] ⇌ a [ThiI sulfur-carrier protein]-S-sulfanylcysteine + a carboxy-adenylated-[ThiS sulfur-carrier protein] in the intracellular. MNXR24016_i, no gene assigned.
- L-cysteine zwitterion + an L-cysteine desulfurase ⇌ L-alanine zwitterion + an [L-cysteine desulfurase]-S-sulfanyl-L-cysteine in the intracellular. MNXR24160_i (EC 2.8.1.7), encoded by MetaCyc_GHXD_1741_MONOMER.
- an L-cysteine desulfurase + S-sulfanyl-[acceptor] ⇌ an [L-cysteine desulfurase]-S-sulfanyl-L-cysteine + a sulfur acceptor in the intracellular. MNXR49618_i, encoded by MetaCyc_GHXD_1741_MONOMER.
- H(+) + L-cysteine zwitterion + a sulfur acceptor ⇌ L-alanine zwitterion + S-sulfanyl-[acceptor] in the intracellular. MNXR62633_i (EC 2.8.1.7), encoded by MetaCyc_GHXD_1741_MONOMER.
- O-phosphonato-L-homoserine(2-) + L-cysteine zwitterion ⇌ L-cystathionine dizwitterion + phosphate in the intracellular. MNXR20243_i (EC 2.5.1.-), encoded by MetaCyc_GHXD_1426_MONOMER.
- (5-hydroxyindol-3-yl)acetaldehyde + L-cysteine zwitterion ⇌ 5-hydroxyindole thiazolidine carboxylate + H2O in the intracellular. MNXR21031_i, no gene assigned.
- CoA + O-succinyl-L-homoserinate(1-) ⇌ L-homoserine zwitterion + succinyl-CoA in the intracellular. MNXR61980_i (EC 2.3.1.46), encoded by MetaCyc_GHXD_717_MONOMER.
- CoA + 3-oxoadipyl-CoA(5-) ⇌ acetyl-CoA(4-) + succinyl-CoA in the intracellular. MNXR63213_i (EC 2.3.1.174), encoded by MetaCyc_GHXD_1507_MONOMER.
- H(+) + ADP + phosphate + malonyl-CoA ⇌ acetyl-CoA(4-) + ATP + bicarbonate in the intracellular. MNXR61852_i (EC 6.4.1.2), encoded by MetaCyc_GHXD_1651_MONOMER or MetaCyc_GHXD_1652_MONOMER or MetaCyc_GHXD_1655_MONOMER.
- oxaloacetate + phosphate ⇌ bicarbonate + phosphoenolpyruvate in the intracellular. MNXR6776_i (EC 4.1.1.31), encoded by MetaCyc_GHXD_592_MONOMER.
- H(+) + a carboxylated-biotinylated [BCCP dimer] + ADP + phosphate ⇌ ATP + bicarbonate + a biotinylated [BCCP dimer] in the intracellular. MNXR20175_i (EC 6.3.4.14), no gene assigned.
- 2 H(+) + carbamoyl phosphate(2-) + 2 ADP + phosphate ⇌ NH4(+) + 2 ATP + bicarbonate in the intracellular. R07641 (EC 6.3.4.16, 6.3.5.5), encoded by MetaCyc_GHXD_955_MONOMER or MetaCyc_GHXD_956_MONOMER. KEGG R07641.
- H(+) + NADH(2-) + bicarbonate + propanoyl-CoA ⇌ CoA + H2O + NAD(+) + (S)-methylmalonate semialdehyde in the intracellular. MNXR62331_i (EC 1.2.1.27), no gene assigned.
- (R)-methylmalonate-semialdehyde ⇌ (S)-methylmalonate semialdehyde in the intracellular. RXN-14056, no gene assigned.
- 2 H(+) + NADH(2-) + urate ⇌ 9H-xanthine + H2O + NAD(+) in the intracellular. MNXR26379_i (EC 1.17.1.4), no gene assigned.
- H(+) + NADH(2-) + oxalatosuccinate(3-) ⇌ D-threo-isocitrate(3-) + NAD(+) in the intracellular. MNXR5767_i (EC 1.1.1.-, 1.1.1.41), encoded by MetaCyc_GHXD_1239_MONOMER.
- H2O + cis-aconitate(3-) ⇌ D-threo-isocitrate(3-) in the intracellular. MNXR444_i (EC 4.2.1.3), encoded by MetaCyc_GHXD_1241_MONOMER.
- citrate ⇌ D-threo-isocitrate(3-) in the intracellular. RXN-14047, encoded by MetaCyc_GHXD_1241_MONOMER.
- H(+) + oxalatosuccinate(3-) + NADPH ⇌ D-threo-isocitrate(3-) + NADP(+) in the intracellular. MNXR5632_i (EC 1.1.1.-, 1.1.1.42), encoded by MetaCyc_GHXD_1239_MONOMER.
- H(+) + a 3-oxo-glutaryl-[acp] methyl ester + NADPH ⇌ a 3R-hydroxyglutaryl-[acp] methyl ester + NADP(+) in the intracellular. MNXR21506_i (EC 1.1.1.100), encoded by MetaCyc_GHXD_1657_MONOMER.
- H(+) + a cis,cis-delta17,29-3-oxo-C48:2-[acp] + NADPH ⇌ a cis,cis-delta17,29-3-hydroxyC48:2-[acp] + NADP(+) in the intracellular. MNXR64079_i (EC 1.1.1.100), encoded by MetaCyc_GHXD_1657_MONOMER.
- H(+) + a cis-delta9-3-oxo-C28:1-[acp] + NADPH ⇌ a cis-delta9-3-hydroxyC28:1-[acp] + NADP(+) in the intracellular. MNXR64035_i (EC 1.1.1.100), encoded by MetaCyc_GHXD_1657_MONOMER.
- H(+) + a cis-delta11-3-oxo-C30:1-[acp] + NADPH ⇌ a cis-delta11-3-hydroxyC30:1-[acp] + NADP(+) in the intracellular. MNXR64021_i (EC 1.1.1.100), encoded by MetaCyc_GHXD_1657_MONOMER.
- H(+) + NADPH + a 3-oxo-palmitoyl-[acp] ⇌ an (R)-3-hydroxypalmitoyl-[acp] + NADP(+) in the intracellular. MNXR23882_i (EC 1.1.1.100), encoded by MetaCyc_GHXD_1657_MONOMER.
- H2O + a trans hexadecenoyl-[acp] ⇌ an (R)-3-hydroxypalmitoyl-[acp] in the intracellular. MNXR20008_i (EC 4.2.1.59), no gene assigned.
- H(+) + a cis-delta21-3-oxo-C40:1-[acp] + NADPH ⇌ a cis-delta21-3-hydroxyC40:1-[acp] + NADP(+) in the intracellular. MNXR64043_i (EC 1.1.1.100), encoded by MetaCyc_GHXD_1657_MONOMER.
- H2O + NADP(+) + 6-methoxy-2-octaprenylhydroquinone ⇌ H(+) + 2-methoxy-6-(all-trans-octaprenyl)phenol + dioxygen + NADPH in the intracellular. MNXR36761_i (EC 1.14.13.-), no gene assigned.
- H2O + 3-demethylubiquinol-8 + an oxidized electron acceptor ⇌ 5-methoxy-2-methyl-3-octaprenylhydroquinone + AH2 + dioxygen in the intracellular. MNXR62055_i (EC 1.14.-.-), no gene assigned.
- H(+) + 5-methoxy-2-methyl-3-octaprenylhydroquinone + S-adenosyl-L-homocysteine ⇌ S-adenosyl-L-methionine + 6-methoxy-2-octaprenylhydroquinone in the intracellular. MNXR36762_i (EC 2.1.1.201), no gene assigned.
- H(+) + S-adenosyl-L-homocysteine + ubiquinol-8 ⇌ S-adenosyl-L-methionine + 3-demethylubiquinol-8 in the intracellular. MNXR1632_i (EC 2.1.1.64), encoded by MetaCyc_GHXD_1892_MONOMER.
- S-adenosyl-L-homocysteine + a methylated methyl acceptor ⇌ S-adenosyl-L-methionine + a demethylated methyl acceptor in the intracellular. MNXR49698_i (EC 2.1.1.-), no gene assigned.
- H(+) + S-adenosyl-L-homocysteine + a [protein]-N5-methyl-L-glutamine ⇌ S-adenosyl-L-methionine + a [protein]-L-glutamine in the intracellular. MNXR24116_i, encoded by MetaCyc_GHXD_1009_MONOMER.
- S-adenosyl-L-methionine + a reduced flavodoxin + a [formate C acetyltransferase]-glycine ⇌ a [formate C acetyltransferase]-glycin -2-yl radical + a flavodoxin semiquinone + 5'-deoxyadenosine + L-methionine zwitterion in the intracellular. MNXR49917_i (EC 1.97.1.4), encoded by MetaCyc_GHXD_892_MONOMER or MetaCyc_GHXD_1531_MONOMER.
- 2 5'-deoxyadenosine + 2 L-methionine zwitterion + a [lipoyl-carrier protein] N6-lipoyl-L-lysine ⇌ 2 S-adenosyl-L-methionine + a [lipoyl-carrier protein] N6-octanoyl-L-lysine + 2 hydrogen sulfide in the intracellular. MNXR63990_i (EC 2.8.1.8), no gene assigned.
- ATP + octanoate + lipoylprotein ⇌ diphosphate(3-) + AMP + a [lipoyl-carrier protein] N6-octanoyl-L-lysine in the intracellular. MNXR63877_i, encoded by MetaCyc_GHXD_1686_MONOMER.
- Dimethylallyl diphosphate + polynucleotide ⇌ diphosphate(3-) + a tRNA containing N6-dimethylallyladenosine in the intracellular. MNXR63935_i (EC 2.5.1.75), encoded by MetaCyc_GHXD_707_MONOMER.
- H(+) + H2O + 8-oxo-dGTP ⇌ 2 H(+) + diphosphate(3-) + 8-oxo-dGMP in the intracellular. 8-oxo-dGTP diphosphohydrolase (EC 3.6.1.55), encoded by MetaCyc_GHXD_1189_MONOMER. KEGG R09832.
- H(+) + canavaninosuccinate + diphosphate(3-) + AMP ⇌ O-ureidohomoserine + ATP + L-aspartate(1-) in the intracellular. MNXR20784_i (EC 6.3.4.5), encoded by MetaCyc_GHXD_1889_MONOMER.
- carbamoyl phosphate(2-) + L-canaline ⇌ O-ureidohomoserine + phosphate in the intracellular. MNXR23556_i (EC 2.1.3.-), encoded by MetaCyc_GHXD_815_MONOMER.
- 2-Amino-4-hydroxy-6-hydroxymethyl-7,8-dihydropteridine diphosphate + 4-(β-D-ribofuranosyl)aminobenzene-5'-phosphate ⇌ 2 H(+) + diphosphate(3-) + 7,8-H2pterin-6-yl-methyl-4-(β-D-ribofuranosyl)aminobenzene 5'-phosphate in the intracellular. MNXR55232_i, encoded by MetaCyc_GHXD_1187_MONOMER.
- Geranylgeranyl diphosphate + 3 Isopentenyl diphosphate ⇌ 3 diphosphate(3-) + all-trans-Heptaprenyl diphosphate in the intracellular. MNXR62383_i (EC 2.5.1.-), encoded by MetaCyc_GHXD_1618_MONOMER.
- H(+) + a 1,2-diacylglycerol-3-phosphate + CTP(3-) ⇌ diphosphate(3-) + a CDP-2,3,4-saturated-diacylglycerol in the intracellular. MNXR63932_i (EC 2.7.7.41), encoded by MetaCyc_GHXD_1821_MONOMER.
- H2O + 8-oxo-GTP ⇌ H(+) + diphosphate(3-) + 8-oxo-GMP in the intracellular. MNXR9934_i (EC 3.5.4.25, 3.6.1.-, 3.6.1.19, 3.6.1.55, 3.6.1.56), no gene assigned.
- 2'-deoxyribonucleoside triphosphate + DNA ⇌ diphosphate(3-) + DNA in the intracellular. Deoxynucleoside triphosphate:DNA deoxynucleotidyltransferase (EC 2.7.7.31, 2.7.7.49, 2.7.7.7), encoded by MetaCyc_GHXD_2_MONOMER or MetaCyc_GHXD_234_MONOMER or MetaCyc_GHXD_642_MONOMER or MetaCyc_GHXD_856_MONOMER or MetaCyc_GHXD_1305_MONOMER or MetaCyc_GHXD_1407_MONOMER or MetaCyc_GHXD_1812_MONOMER. KEGG R00379.
- DNA + 2,6-diamino-5-formamido-4-hydroxypyrimidine ⇌ a DNA containing ring-opened 7-methylguanine + H2O in the intracellular. MNXR36914_i (EC 3.2.2.23), encoded by MetaCyc_GHXD_625_MONOMER.
- H2O + a RNA-DNA hybrid ⇌ DNA + a nucleoside monophosphate in the intracellular. MNXR61655_i (EC 3.1.26.4), encoded by MetaCyc_GHXD_1059_MONOMER.
- H2O + ribonucleoside triphosphate ⇌ H(+) + diphosphate(3-) + a nucleoside monophosphate in the intracellular. MNXR36946_i (EC 3.6.1.19), encoded by MetaCyc_GHXD_1079_MONOMER or MetaCyc_GHXD_1570_MONOMER.
- H2O + single-stranded DNA ⇌ a single-stranded oligodeoxyribonucleotide + a nucleoside monophosphate in the intracellular. MNXR61637_i (EC 3.1.11.6), encoded by MetaCyc_GHXD_1520_MONOMER or MetaCyc_GHXD_1521_MONOMER.
- a tRNA precursor with a 5' extension and a short 3' extension ⇌ a tRNA precursor with a 5' extension + a nucleoside monophosphate in the intracellular. MNXR38001_i (EC 3.1.13.5), no gene assigned.
- a tRNA precursor with a 5' extension ⇌ a single-stranded RNA + an uncharged tRNA in the intracellular. MNXR24308_i (EC 3.1.26.5), encoded by MetaCyc_GHXD_710_MONOMER or MetaCyc_GHXD_1887_MONOMER.
- RNase G degradation substrate mRNA ⇌ 2 a single-stranded RNA in the intracellular. MNXR24323_i (EC 3.1.26.12), encoded by MetaCyc_GHXD_710_MONOMER.
- a tRNA precursor with a 5' extension and a short 3' extension ⇌ a single-stranded RNA + a tRNA precursor with a short 3' extension in the intracellular. MNXR19665_i (EC 3.1.26.5), encoded by MetaCyc_GHXD_710_MONOMER or MetaCyc_GHXD_1887_MONOMER.
- RNase III mRNA processing substrate ⇌ RNase III processing product mRNA + 2 a single-stranded RNA in the intracellular. MNXR19663_i (EC 3.1.26.3), encoded by MetaCyc_GHXD_710_MONOMER or MetaCyc_GHXD_1232_MONOMER or MetaCyc_GHXD_1783_MONOMER.
- RNase E degradation substrate mRNA ⇌ a single-stranded RNA in the intracellular. MNXR19661_i (EC 3.1.26.12), encoded by MetaCyc_GHXD_710_MONOMER.
- RNase E mRNA processing substrate ⇌ RNase E processing product mRNA + a single-stranded RNA in the intracellular. MNXR24321_i (EC 3.1.26.12), encoded by MetaCyc_GHXD_710_MONOMER.
- 5S rRNA + 2 a single-stranded RNA ⇌ 9S rRNA in the intracellular. MNXR24322_i (EC 3.1.26.12), encoded by MetaCyc_GHXD_710_MONOMER.
- a tRNA precursor with a short 3' extension ⇌ an uncharged tRNA + a nucleoside monophosphate in the intracellular. MNXR38002_i (EC 3.1.13.5), no gene assigned.
- ribonucleoside diphosphate + an uncharged tRNA ⇌ a tRNA precursor with a short 3' extension + phosphate in the intracellular. MNXR38000_i (EC 2.7.7.56), no gene assigned.
- DNA ⇌ a nucleoside monophosphate in the intracellular. MNXR37948_i (EC 3.1.11.-), encoded by MetaCyc_GHXD_234_MONOMER.
- a tRNA precursor with a 5' extension and a long 3' trailer ⇌ a tRNA precursor with a 5' extension + a nucleoside monophosphate in the intracellular. MNXR37944_i (EC 3.1.13.1), encoded by MetaCyc_GHXD_710_MONOMER.
- ribonucleoside diphosphate + a tRNA precursor with a 5' extension ⇌ a tRNA precursor with a 5' extension and a short 3' extension + phosphate in the intracellular. MNXR37999_i (EC 2.7.7.56), no gene assigned.
- a polycistronic tRNA precursor ⇌ a tRNA precursor with a 5' extension and a short 3' extension + a polycistronic tRNA precursor in the intracellular. MNXR24313_i (EC 3.1.26.12), encoded by MetaCyc_GHXD_710_MONOMER.
- a tRNA precursor with a 5' extension and a long 3' trailer ⇌ a tRNA precursor with a 5' extension and a short 3' extension + a nucleoside monophosphate in the intracellular. MNXR37998_i (EC 3.1.13.1), encoded by MetaCyc_GHXD_710_MONOMER.
- H2O + a nucleoside monophosphate ⇌ ribonucleoside + phosphate in the intracellular. 5'-ribonucleotide phosphohydrolase (EC 3.1.3.31, 3.1.3.5), encoded by MetaCyc_GHXD_1063_MONOMER or MetaCyc_GHXD_1405_MONOMER. KEGG R07297.
- H2O + nucleoside 3'-phosphate ⇌ ribonucleoside + phosphate in the intracellular. 3'-Ribonucleotide phosphohydrolase (EC 3.1.3.31, 3.1.3.6), encoded by MetaCyc_GHXD_1953_MONOMER. KEGG R03060.
- a nucleoside monophosphate ⇌ RNase II degradation substrate mRNA in the intracellular. MNXR36848_i (EC 3.1.13.1), encoded by MetaCyc_GHXD_710_MONOMER.
- a polycistronic tRNA precursor ⇌ a polycistronic tRNA precursor + a tRNA precursor with a 5' extension and a long 3' trailer in the intracellular. MNXR24306_i (EC 3.1.26.12), encoded by MetaCyc_GHXD_710_MONOMER.
- diphosphate(3-) + RNA ⇌ RNA + ribonucleoside triphosphate in the intracellular. MNXR14612_i (EC 2.7.7.48, 2.7.7.6), encoded by MetaCyc_GHXD_116_MONOMER or MetaCyc_GHXD_159_MONOMER or MetaCyc_GHXD_160_MONOMER or MetaCyc_GHXD_366_MONOMER.
- RNA + ribonucleoside diphosphate ⇌ RNA + phosphate in the intracellular. MNXR17217_i (EC 2.7.7.56, 2.7.7.8), encoded by MetaCyc_GHXD_1787_MONOMER.
- RNA + H2O ⇌ a 3' phosphooligonucleotide + nucleoside 3'-phosphate in the intracellular. MNXR61660_i (EC 3.1.27.1, 3.1.27.5), encoded by MetaCyc_GHXD_710_MONOMER.
- H2O + a nucleoside 2',3'-cyclic phosphate ⇌ H(+) + nucleoside 3'-phosphate in the intracellular. Nucleoside-2',3'-cyclic-phosphate 3'-nucleotidohydrolase (EC 3.1.4.16), encoded by MetaCyc_GHXD_1953_MONOMER. KEGG R03423.
- H(+) + ATP + ribonucleoside diphosphate ⇌ ribonucleoside triphosphate + ADP in the intracellular. ATP:nucleoside-diphosphate phosphotransferase (EC 2.7.4.6), encoded by MetaCyc_GHXD_1001_MONOMER. KEGG R00331.
- H(+) + 2 phosphate ⇌ diphosphate(3-) + H2O in the intracellular. diphosphate phosphohydrolase (EC 3.6.1.1), encoded by MetaCyc_GHXD_1529_MONOMER. KEGG R00004.
- ATP + a tRNA precursor + 2 CTP(3-) ⇌ 3 diphosphate(3-) + a tRNA containing a 3' CCA end in the intracellular. MNXR24844_i (EC 2.7.7.72), encoded by MetaCyc_GHXD_990_MONOMER.
- a biotinylated [BCCP monomer] + diphosphate(3-) + AMP ⇌ a [biotin-carboxyl-carrier protein monomer] + ATP + biotin in the intracellular. MNXR20176_i (EC 6.3.4.15), encoded by MetaCyc_GHXD_333_MONOMER or MetaCyc_GHXD_1494_MONOMER.
- diphosphate(3-) + AMP + [propionyl-CoA:carbon-dioxide ligase (ADP-forming)] ⇌ apo-[propionyl-CoA:carbon-dioxide ligase (ADP-forming)] + ATP + biotin in the intracellular. Biotin:apo-[propionyl-CoA:carbon-dioxide ligase (ADP-forming)] (EC 6.3.4.10), encoded by MetaCyc_GHXD_1494_MONOMER. KEGG R04582.
- ATP + biotin + a calmodulin L-lysine ⇌ diphosphate(3-) + AMP + [3-methylcrotonoyl-CoA:carbon-dioxide ligase(ADP-forming)] in the intracellular. Biotin:apo[methylmalonyl-CoA:pyruvate carboxyltransferase] ligase (AMP-forming) (EC 6.3.4.11, 6.3.4.9), encoded by MetaCyc_GHXD_1494_MONOMER. KEGG R04563, R04604.
- diphosphate(3-) + AMP + [methylmalonyl-CoA:pyruvate carboxytransferase] ⇌ a apo-[methylmalonyl-CoA:pyruvate carboxytransferase] + ATP + biotin in the intracellular. MNXR20058_i (EC 6.3.4.9), encoded by MetaCyc_GHXD_1494_MONOMER.
- H(+) + an apo glycine-cleavage complex H protein + lipoate + ATP ⇌ diphosphate(3-) + AMP + a [glycine-cleavage complex H protein] N6-lipoyl-L-lysine in the intracellular. MNXR24114_i (EC 2.7.7.63), encoded by MetaCyc_GHXD_1686_MONOMER.
- glycine + a [glycine-cleavage complex H protein] N6-lipoyl-L-lysine ⇌ a [glycine-cleavage complex H protein] N6-aminomethyldihydrolipoyl-L-lysine + CO(2) in the intracellular. MNXR20389_i (EC 1.4.4.2), no gene assigned.
- H(+) + formate ⇌ CO(2) + H2 in the intracellular. R09094, no gene assigned. KEGG R09094.
- CO(2) + an acetoacetyl-[acp] + holo-[acyl-carrier protein] ⇌ acetyl-[acyl-carrier protein] + a malonyl-[acp] in the intracellular. MNXR47463_i (EC 2.3.1.41), encoded by MetaCyc_GHXD_1656_MONOMER.
- CO(2) + a 3-oxoacyl-[acp] + holo-[acyl-carrier protein] ⇌ a 2,3,4-saturated fatty acyl-[acp] + a malonyl-[acp] in the intracellular. MNXR36837_i (EC 2.3.1.41), encoded by MetaCyc_GHXD_1656_MONOMER.
- H(+) + NADH(2-) + a trans-2-enoyl-[acyl-carrier protein] ⇌ a 2,3,4-saturated fatty acyl-[acp] + NAD(+) in the intracellular. MNXR20330_i (EC 1.3.1.9), no gene assigned.
- H(+) + a trans-2-enoyl-[acyl-carrier protein] + NADPH ⇌ NADP(+) + a 2,3,4-saturated fatty acyl-[acp] in the intracellular. MNXR20331_i (EC 1.3.1.10), no gene assigned.
- a 1,2-diacylglycerol-3-phosphate + holo-[acyl-carrier protein] ⇌ 1-acyl-sn-glycerol 3-phosphate + a 2,3,4-saturated fatty acyl-[acp] in the intracellular. MNXR63931_i (EC 2.3.1.51), no gene assigned.
- a 1,2-diacylglycerol-3-phosphate + holo-[acyl-carrier protein] ⇌ 1-acyl-sn-glycerol 3-phosphate + acyl-[acyl-carrier protein] in the intracellular. acyl-ACP:1-acyl-sn-glycerol-3-phosphate 2-O-acyltransferase (EC 2.3.1.51), encoded by MetaCyc_GHXD_846_MONOMER. KEGG R09381.
- H(+) + a cis-delta19-3-oxo-C38:1-[acp] + NADPH ⇌ a cis-delta19-3-hydroxyC38:1-[acp] + NADP(+) in the intracellular. MNXR64012_i (EC 1.1.1.100), encoded by MetaCyc_GHXD_1657_MONOMER.
- H(+) + a cis,cis-delta13,25-3-oxo-C44:2-[acp] + NADPH ⇌ a cis,cis-delta13,25-3-hydroxyC44:2-[acp] + NADP(+) in the intracellular. MNXR64031_i (EC 1.1.1.100), encoded by MetaCyc_GHXD_1657_MONOMER.
- H(+) + a 3-oxo-cis-vaccenoyl-[acp] + NADPH ⇌ a (R)-3-hydroxy-cis-vaccenoyl-[acp] + NADP(+) in the intracellular. MNXR23892_i (EC 1.1.1.100), encoded by MetaCyc_GHXD_1657_MONOMER.
- a (R)-3-hydroxy-cis-vaccenoyl-[acp] ⇌ a cis-vaccen-2-enoyl-[acp] + H2O in the intracellular. MNXR23893_i (EC 4.2.1.59), no gene assigned.
- H(+) + a cis-vaccen-2-enoyl-[acp] + NADPH ⇌ a cis-vaccenoyl-[acp] + NADP(+) in the intracellular. MNXR23894_i, no gene assigned.
- H(+) + cis-vaccenate + holo-[acyl-carrier protein] ⇌ a cis-vaccenoyl-[acp] + H2O in the intracellular. MNXR37890_i (EC 3.1.2.14), no gene assigned.
- H(+) + a 3-oxo-cis-Δ7-tetradecenoyl-[acp] + NADPH ⇌ a 3R-hydroxy cis Δ7-tetradecenoyl-[acp] + NADP(+) in the intracellular. MNXR20965_i (EC 1.1.1.100), encoded by MetaCyc_GHXD_1657_MONOMER.
- a 3R-hydroxy cis Δ7-tetradecenoyl-[acp] ⇌ a trans-Δ3-cis-Δ7-tetradecenoyl-[acp] + H2O in the intracellular. MNXR20966_i (EC 4.2.1.59), no gene assigned.
- H(+) + a trans-Δ3-cis-Δ7-tetradecenoyl-[acp] + NADPH ⇌ a cis-Δ7-tetradecenoyl-[acp] + NADP(+) in the intracellular. MNXR20967_i (EC 1.3.1.10), no gene assigned.
- a 3-oxo-cis-Δ9-hexadecenoyl-[acp] + CO(2) + holo-[acyl-carrier protein] ⇌ a cis-Δ7-tetradecenoyl-[acp] + a malonyl-[acp] in the intracellular. MNXR37316_i (EC 2.3.1.41), no gene assigned.
- CoA + CO(2) + a 3-oxo-behenoyl-[acp] ⇌ icosanoyl-CoA(4-) + a malonyl-[acp] in the intracellular. MNXR24531_i (EC 2.3.1.41), encoded by MetaCyc_GHXD_1656_MONOMER.
- a cis-Δ3-decenoyl-[acp] + a malonyl-[acp] ⇌ a 3-oxo-cis-Δ5-dodecenoyl-[acp] + CO(2) + holo-[acyl-carrier protein] in the intracellular. MNXR37931_i, encoded by MetaCyc_GHXD_1656_MONOMER.